The Consensus Genome-Scale Metabolic Model of Yeast (cltorrealba/DC_dFBA_Zenteno): C5-branched dibasic acid metabolism
Organism: Saccharomyces cerevisiae S288C
5 reactions and 4 genes.

- ATP + CoA + itaconate <-> ADP + itaconyl-CoA + phosphate in the mitochondrion. itaconate-CoA ligase (ADP-forming) (EC 6.2.1.5), encoded by LSC2 and LSC1. PMID 9874242.
- cis-aconitate <-> trans-aconitate in the mitochondrion. spontaneous cis-aconitate(3-) to trans-aconitate, no gene assigned. PMID 11329290.
- cis-aconitate <-> trans-aconitate in the cytoplasm. spontaneous cis-aconitate(3-) to trans-aconitate, no gene assigned. PMID 11329290.
- S-adenosyl-L-methionine + trans-aconitate -> (2E)-3-(methoxycarbonyl)pent-2-enedioic acid + S-adenosyl-L-homocysteine in the cytoplasm. trans-aconitate 3-methyltransferase (EC 2.1.1.145), encoded by TMT1. PMID 15147181.
- 4-hydroxy-4-methyl-2-oxoglutarate <-> 2 pyruvate in the cytoplasm. 4-hydroxy-4-methyl-2-oxoglutarate pyruvate-lyase (pyruvate-forming) (EC 4.1.3.17, 4.1.1.3), encoded by YER010C. added after new annotation (PR #142)